Glyoxylate and dicarboxylate metabolism in Francisella tularensis subsp. tularensis SCHU S4
Subsystem of 177416.18 (emmamglass/PATHGENN), a genome-scale metabolic model of Francisella tularensis subsp. tularensis SCHU S4. It holds 5 reactions and 19 genes.
The model file names no subsystems; reactions are grouped by the subsystem or pathway that their identifiers have in BiGG, VMH, KEGG or MetaCyc, so a group may be only a fragment of its pathway.
Gene identifiers with a prefix, such as ftq:RO31_0817, appear to be sequence matches in KEGG and can belong to other species.

1. Formyltetrahydrofolate Hydrolase, EC 3.5.1.10
   H2O + 10-Formyltetrahydrofolate ⇌ Formate + H+ + Tetrahydrofolate  (cytosol)
   Genes: ftq:RO31_0817 or ftd:AS84_46

2. Nad+ Oxidoreductase, EC 1.17.1.9, 1.2.1.2
   NAD + Formate → NADH + CO2  (cytosol)
   Genes: hth:HTH_1680 or ftn:FTN_1719 or ftu:FTT_1698c

3. Aminomethyltransferase, EC 1.4.4.2, 1.8.1.4, 2.1.2.10
   Tetrahydrofolate + NAD + Glycine ⇌ NH3 + 5-10-Methylenetetrahydrofolate + NADH + CO2  (cytosol)
   Genes: ftu:FTT_0812 or bsed:DN745_17140 or ftu:FTT_0409 or stj:SALIVA_0696 or drm:Dred_0608 or ftu:FTT_0410 or ftu:FTT_0407 or ftu:FTT_1483c or ftu:FTT_0408

4. Phosphoglycolate Phosphatase, Glyoxysomal, EC 3.1.3.18
   2-Phosphoglycolate + H2O → Phosphate + Glycolate  (cytosol)
   Genes: ftq:RO31_0555

5. (S)-2-Hydroxy-Acid Oxidase, EC 1.1.3.15
   Glycolate + O2 → H2O2 + Glyoxalate  (cytosol)
   Genes: ftq:RO31_0587 or ftc:DA46_2021 or ftq:RO31_1351 or nfn:NFRAN_1443